One subsystem of iPN730_U (itsamit/Lachancea-kluyveri), a genome-scale metabolic model of an organism or community that the file does not name: 29 reactions and 30 genes.
The model file names no subsystems; reactions are grouped by the subsystem or pathway that their identifiers have in BiGG, VMH, KEGG or MetaCyc, so a group may be only a fragment of its pathway.

- tRNAGln + L_Glutamine + ATP => Gln_tRNAGln + PPi + AMP in the cytosol. Glutaminyl tRNA synthetase (EC 6.1.1.18), encoded by G_PCCGCIGL_03621 [PCCGCIGL_03621].
- tRNASer + ATP + L_Serine => PPi + AMP + L Seryl tRNASer in the cytosol. Seryl tRNA synthetase (EC 6.1.1.11), encoded by G_PCCGCIGL_05874 [PCCGCIGL_05874] or G_PCCGCIGL_02765 [PCCGCIGL_02765].
- tRNAPro + L_Proline + ATP => L Prolyl tRNAPro + PPi + AMP in the cytosol. Prolyl tRNA synthetase (EC 6.1.1.15), encoded by G_PCCGCIGL_05157 [PCCGCIGL_05157] or G_PCCGCIGL_03116 [PCCGCIGL_03116].
- tRNAGly + Glycine + ATP => Glycyl_tRNAGly + PPi + AMP in the cytosol. Glycyl tRNA synthetase (EC 6.1.1.14), encoded by G_PCCGCIGL_01264 [PCCGCIGL_01264].
- tRNAVal + L_Valine + ATP => L Valyl tRNAVal + PPi + AMP in the cytosol. Valyl tRNA synthetase (EC 6.1.1.9), encoded by G_PCCGCIGL_04817 [PCCGCIGL_04817].
- tRNAIle + ATP + L_Isoleucine => L Isoleucyl tRNAIle + PPi + AMP in the cytosol. Isoleucyl tRNA synthetase (EC 6.1.1.5), encoded by G_PCCGCIGL_05201 [PCCGCIGL_05201].
- tRNALeu + L_Leucine + ATP => L Leucyl tRNA + PPi + AMP in the mitochondria. leucyl tRNA synthetase mitochondrial (EC 6.1.1.4), encoded by G_PCCGCIGL_06909 [PCCGCIGL_06909].
- tRNAIle + ATP + L_Isoleucine => L Isoleucyl tRNAIle + PPi + AMP in the mitochondria. isoleucyl tRNA synthetase mitochondrial (EC 6.1.1.5), encoded by G_PCCGCIGL_07402 [PCCGCIGL_07402].
- tRNAPhe + L_Phenylalanine + ATP => L Phenylalanyl tRNAPhe + PPi + AMP in the cytosol. Phenylalanyl tRNA synthetase (EC 6.1.1.20), encoded by G_PCCGCIGL_00846 [PCCGCIGL_00846] or G_PCCGCIGL_00796 [PCCGCIGL_00796].
- tRNALeu + L_Leucine + ATP => L Leucyl tRNA + PPi + AMP in the cytosol. Leucyl tRNA synthetase (EC 6.1.1.4), encoded by G_PCCGCIGL_07079 [PCCGCIGL_07079].
- L_Alanine + tRNAAla + ATP => L Alanyl tRNA + PPi + AMP in the cytosol. Alanyl tRNA synthetase (EC 6.1.1.7), encoded by G_PCCGCIGL_01389 [PCCGCIGL_01389].
- tRNAVal + L_Valine + ATP => L Valyl tRNAVal + PPi + AMP in the mitochondria. valyl tRNA synthetase mitochondrial (EC 6.1.1.9), encoded by G_PCCGCIGL_04817 [PCCGCIGL_04817].
- L_Tryptophan + ATP + tRNATrp => L Tryptophanyl tRNATrp + PPi + AMP in the mitochondria. Tryptophanyl tRNA synthetase mitochondrial (EC 6.1.1.2), encoded by G_PCCGCIGL_05591 [PCCGCIGL_05591].
- L_Tryptophan + ATP + tRNATrp => L Tryptophanyl tRNATrp + PPi + AMP in the cytosol. Tryptophanyl tRNA synthetase (EC 6.1.1.2), encoded by G_PCCGCIGL_02232 [PCCGCIGL_02232].
- tRNAPhe + L_Phenylalanine + ATP => L Phenylalanyl tRNAPhe + PPi + AMP in the mitochondria. phenylalanyl tRNA synthetase mitochondrial (EC 6.1.1.20), encoded by G_PCCGCIGL_01182 [PCCGCIGL_01182].
- tRNAHis + L_Histidine + ATP => L Histidyl tRNAHis + PPi + AMP in the mitochondria. histidyl tRNA synthetase mitochondrial (EC 6.1.1.21), encoded by G_PCCGCIGL_05274 [PCCGCIGL_05274].
- tRNAHis + L_Histidine + ATP => L Histidyl tRNAHis + PPi + AMP in the cytosol. Histidyl tRNA synthetase (EC 6.1.1.21), encoded by G_PCCGCIGL_05274 [PCCGCIGL_05274].
- L_Arginine + ATP + tRNAArg => L Arginyl tRNA + PPi + AMP in the cytosol. Arginyl tRNA synthetase (EC 6.1.1.19), encoded by G_PCCGCIGL_05950 [PCCGCIGL_05950].
- tRNAAsp + L_Aspartate + ATP => PPi + AMP + L Aspartyl tRNAAsp in the cytosol. Aspartyl tRNA synthetase (EC 6.1.1.12, 6.1.1.23), encoded by G_PCCGCIGL_08140 [PCCGCIGL_08140].
- tRNAMet + L_Methionine + ATP => L Methionyl tRNA + PPi + AMP in the mitochondria. methionyl tRNA synthetase mitochondrial (EC 6.1.1.10), encoded by G_PCCGCIGL_06306 [PCCGCIGL_06306].
- tRNAMet + L_Methionine + ATP => L Methionyl tRNA + PPi + AMP in the cytosol. Methionyl tRNA synthetase (EC 6.1.1.10), encoded by G_PCCGCIGL_06812 [PCCGCIGL_06812].
- L_Cysteine + tRNACys + ATP => PPi + AMP + L Cysteinyl tRNACys in the cytosol. Cysteinyl tRNA synthetase (EC 6.1.1.16), encoded by G_PCCGCIGL_01802 [PCCGCIGL_01802].
- L_Tyrosine + tRNATyr + ATP => L Tyrosyl tRNATyr + PPi + AMP in the mitochondria. tyrosyl tRNA synthetase mitochondrial (EC 6.1.1.1), encoded by G_PCCGCIGL_07254 [PCCGCIGL_07254].
- tRNAThr + L_Threonine + ATP => L Threonyl tRNAThr + PPi + AMP in the mitochondria. threonyl tRNA synthetase mitochondrial (EC 6.1.1.3), encoded by G_PCCGCIGL_06510 [PCCGCIGL_06510].
- L_Asparagine + tRNAAsn + ATP => Asn_tRNAAsn + PPi + AMP in the cytosol. Asparaginyl tRNA synthetase (EC 6.1.1.22), encoded by G_PCCGCIGL_03114 [PCCGCIGL_03114].
- L_Threonine + tRNAThr + ATP => L Threonyl tRNAThr + PPi + AMP in the cytosol. Threonyl tRNA synthetase (EC 6.1.1.3), encoded by G_PCCGCIGL_05029 [PCCGCIGL_05029].
- tRNAAsp + ATP + L_Aspartate => PPi + AMP + L Aspartyl tRNAAsp in the mitochondria. Aspartyl tRNA synthetase mitochondrial (EC 6.1.1.12, 6.1.1.23), encoded by G_PCCGCIGL_07238 [PCCGCIGL_07238].
- L_Tyrosine + tRNATyr + ATP => L Tyrosyl tRNATyr + PPi + AMP in the cytosol. tyrosyl tRNA synthetase (EC 6.1.1.1), encoded by G_PCCGCIGL_06275 [PCCGCIGL_06275].
- L_Asparagine + tRNAAsn + ATP => Asn_tRNAAsn + PPi + AMP in the mitochondria. asparaginyl tRNA synthetase miotchondrial (EC 6.1.1.22), encoded by G_PCCGCIGL_03193 [PCCGCIGL_03193].

Genes: G_PCCGCIGL_03621, G_PCCGCIGL_05874, G_PCCGCIGL_02765, G_PCCGCIGL_05157, G_PCCGCIGL_03116, G_PCCGCIGL_01264, G_PCCGCIGL_04817, G_PCCGCIGL_05201, G_PCCGCIGL_06909, G_PCCGCIGL_07402, G_PCCGCIGL_00846, G_PCCGCIGL_00796, G_PCCGCIGL_07079, G_PCCGCIGL_01389, G_PCCGCIGL_05591, G_PCCGCIGL_02232, G_PCCGCIGL_01182, G_PCCGCIGL_05274, G_PCCGCIGL_05950, G_PCCGCIGL_08140, G_PCCGCIGL_06306, G_PCCGCIGL_06812, G_PCCGCIGL_01802, G_PCCGCIGL_07254, G_PCCGCIGL_06510, G_PCCGCIGL_03114, G_PCCGCIGL_05029, G_PCCGCIGL_07238, G_PCCGCIGL_06275, G_PCCGCIGL_03193

Subsystem: Aminoacyl-tRNA biosynthesis